Tryptophan metabolism in Ligilactobacillus salivarius
Subsystem of Lactobacillus salivarius strain LMG 14476 (Tjmoutinho/Lactobacillus), a genome-scale metabolic model of Ligilactobacillus salivarius. It holds 3 reactions and 2 genes.
The model file names no subsystems; reactions are grouped by the subsystem or pathway that their identifiers have in BiGG, VMH, KEGG or MetaCyc, so a group may be only a fragment of its pathway.

1. rxn03366 (rxn03366_c), EC 1.2.1.-
   H2O + NADP + 5-(2'-Formylethyl)-4,6-dihydroxypicolinate ⇌ NADPH + 2 H+ + 5-(2'-Carboxyethyl)-4,6-dihydroxypicolinate  (cytosol)
   Genes: 1624__SBML_DOT0SBML_DOT__peg_._297

2. rxn03365 (rxn03365_c), EC 1.2.1.-
   H2O + NAD + 5-(2'-Formylethyl)-4,6-dihydroxypicolinate ⇌ NADH + 2 H+ + 5-(2'-Carboxyethyl)-4,6-dihydroxypicolinate  (cytosol)
   Genes: 1624__SBML_DOT0SBML_DOT__peg_._297

3. Indole-3-acetamide amidohydrolase (rxn02222_c), EC 3.5.1.4
   H2O + Indole-3-acetamide → NH3 + Indoleacetate  (cytosol)
   Genes: 1624__SBML_DOT0SBML_DOT__peg_._2107